One subsystem of AGORA2 Acinetobacter pittii ANC 3678, a genome-scale metabolic model of Acinetobacter pittii ANC 3678, version 2.01: 5 reactions and 5 genes.

1. Dimethylallyltranstransferase, EC 2.5.1.1
   Dimethylallyl diphosphate + Isopentenyl diphosphate => Geranyl diphosphate + Diphosphate  (cytosol)
   Genes: F930_RS05640 and unknown genes and WP_000697981.1

2. Geranyltranstransferase, EC 2.5.1.10
   Geranyl diphosphate + Isopentenyl diphosphate => Farnesyl diphosphate + Diphosphate  (cytosol)
   Genes: (WP_000697981.1 and unknown genes and F930_RS05640) or F930_RS05640

3. Farnesyltranstransferase (Trans, Trans, Cis-Geranylgeranyl Diphosphate-Generating), EC 2.5.1.-
   Farnesyl diphosphate + Isopentenyl diphosphate => Diphosphate + trans,trans,cis-Geranylgeranyl diphosphate  (cytosol)
   Genes: F930_RS14735

4. Squalene epoxidase (nad[c])
   H+ + NADH + O2 + squalene => (S)-2,3-epoxysqualene + H2O + NAD+  (cytosol)
   Genes: WP_000208083.1

5. (S)-2,3-epoxysqualene synthase, EC 5.4.99.7
   lanosterol => (S)-2,3-epoxysqualene  (cytosol)
   Genes: F930_RS15405

Subsystem: Cholesterol metabolism